Fatty acid synthesis in Geodermatophilus obscurus DSM 43161
Subsystem of EMBL GEMs Geodermatophilus obscurus DSM 43161, a genome-scale metabolic model of Geodermatophilus obscurus DSM 43161. It holds 4 reactions and 2 genes.
The model file names no subsystems; reactions are grouped by the subsystem or pathway that their identifiers have in BiGG, VMH, KEGG or MetaCyc, so a group may be only a fragment of its pathway.

1. Fatty acid biosynthesis (n-C20:0) (FASC200ACP)
   3 H+ + Malonyl-[acyl-carrier protein] + 2 Nicotinamide adenine dinucleotide phosphate - reduced + Octadecanoyl-ACP (n-C18:0ACP) → Acyl carrier protein + CO2 + H2O + 2 Nicotinamide adenine dinucleotide phosphate + Eicosanoyl-ACP (n-C20:0)  (cytosol)

2. B-ketoacyl synthetase (octadecanoate) (KAS13), EC 2.3.1.41
   Acetyl-CoA + 23 H+ + 8 Malonyl-CoA + 16 Nicotinamide adenine dinucleotide phosphate - reduced → 8 CO2 + 9 Coenzyme A + 7 H2O + 16 Nicotinamide adenine dinucleotide phosphate + Octadecanoate (n-C18:0)  (cytosol)
   Genes: WP_075015569.1 and WP_083426999.1

3. B-ketoacyl synthetase (n-C18:1) (KAS17)
   Acetyl-CoA + 22 H+ + 8 Malonyl-CoA + 15 Nicotinamide adenine dinucleotide phosphate - reduced → 8 CO2 + 9 Coenzyme A + 7 H2O + 15 Nicotinamide adenine dinucleotide phosphate + Octadecenoate (n-C18:1)  (cytosol)
   Genes: WP_075015569.1 and WP_083426999.1

4. B-ketoacyl synthetase (n-C16:1) (KAS7)
   Acetyl-CoA + 19 H+ + 7 Malonyl-CoA + 13 Nicotinamide adenine dinucleotide phosphate - reduced → 7 CO2 + 8 Coenzyme A + 6 H2O + Hexadecenoate (n-C16:1) + 13 Nicotinamide adenine dinucleotide phosphate  (cytosol)
   Genes: WP_075015569.1 and WP_083426999.1